One subsystem of AGORA2 Helicobacter pylori B45, a genome-scale metabolic model of Helicobacter pylori B45, version 2.01: 19 reactions and 15 genes.
Reactions are grouped by the subsystem they have in other AGORA2 strains.

1. Acetyl Coenzyme A Synthetase, EC 6.2.1.1
   Acetate + ATP + CoA -> Acetyl-CoA + AMP + Diphosphate  (cytoplasm)
   Genes: HPB45_RS07290

2. pyruvate dehydrogenase (dihydrolipoamide) reversible, EC 2.3.1.12
   S-Acetyldihydrolipoamide + CoA <-> Acetyl-CoA + dihydrolipoamide  (cytoplasm)

3. pyruvate dehydrogenase (dihydrolipoamide dehydrogenase), EC 1.8.1.4
   dihydrolipoamide + NAD+ -> H+ + lipoamide + NADH  (cytoplasm)

4. pyruvate dehydrogenase (lipoamide), EC 1.2.4.1
   H+ + lipoamide + Pyruvate -> S-Acetyldihydrolipoamide + CO2  (cytoplasm)

5. alcohol dehydrogenase (ethanol), EC 1.1.1.1, 1.1.1.71
   Ethanol + NAD+ <-> Acetaldehyde + H+ + NADH  (cytoplasm)
   Genes: HPB45_RS03350

6. Enolase, EC 4.2.1.11
   D-Glycerate 2-phosphate <-> H2O + Phosphoenolpyruvate  (cytoplasm)
   Genes: 999629.3.558_3.peg

7. Hexokinase (D-Glucose:ATP), EC 2.7.1.1, 2.7.1.2
   ATP + D-glucose -> ADP + D-Glucose 6-phosphate + H+  (cytoplasm)
   Genes: HPB45_RS03355

8. alpha-D-Glucose 6-phosphate ketol-isomerase, EC 5.3.1.9
   D-Glucose 6-phosphate <-> beta-D-glucose 6-phosphate  (cytoplasm)
   Genes: HPB45_RS01095

9. beta-D-Glucose 6-phosphate ketol-isomerase, EC 5.3.1.9
   beta-D-glucose 6-phosphate <-> D-Fructose 6-phosphate  (cytoplasm)
   Genes: HPB45_RS01095

10. Phosphofructokinase, EC 2.7.1.11
   ATP + D-Fructose 6-phosphate -> ADP + D-Fructose 1,6-bisphosphate + H+  (cytoplasm)

11. Fructose-Bisphosphate Aldolase, EC 4.1.2.13
   D-Fructose 1,6-bisphosphate <-> Dihydroxyacetone phosphate + Glyceraldehyde 3-phosphate  (cytoplasm)
   Genes: 999629.3.537_5.peg

12. Triose-Phosphate Isomerase, EC 5.3.1.1
   Dihydroxyacetone phosphate <-> Glyceraldehyde 3-phosphate  (cytoplasm)
   Genes: 999629.3.519_45.peg or 999629.3.520_45.peg

13. Glyceraldehyde-3-Phosphate Dehydrogenase, EC 1.2.1.12, 1.2.1.59
   Glyceraldehyde 3-phosphate + NAD+ + phosphate <-> 3-Phospho-D-glyceroyl phosphate + H+ + NADH  (cytoplasm)
   Genes: 999629.3.457_11.peg or 999629.3.865_11.peg

14. Phosphoglycerate Kinase, EC 2.7.2.3
   3-Phospho-D-glycerate + ATP <-> 3-Phospho-D-glyceroyl phosphate + ADP  (cytoplasm)
   Genes: 999629.3.456_30.peg

15. Fructose-Bisphosphatase, EC 3.1.3.11
   D-Fructose 1,6-bisphosphate + H2O -> D-Fructose 6-phosphate + phosphate  (cytoplasm)
   Genes: 999629.3.124_8.peg

16. Glucose-6-Phosphate Isomerase, EC 5.3.1.9
   D-Glucose 6-phosphate <-> D-Fructose 6-phosphate  (cytoplasm)
   Genes: 999629.3.228_27.peg

17. Phosphoglucomutase, EC 5.4.2.2, 5.4.2.5, 5.4.2.8
   D-Glucose 1-phosphate <-> D-Glucose 6-phosphate  (cytoplasm)
   Genes: HPB45_RS01850

18. ATPD-glucose 6-phosphotransferase, EC 2.7.1.1
   ATP + beta D-glucose -> ADP + beta-D-glucose 6-phosphate + H+  (cytoplasm)
   Genes: HPB45_RS03355

19. Phosphoglycerate Mutase, EC 5.4.2.1, 5.4.2.11, 5.4.2.12
   D-Glycerate 2-phosphate <-> 3-Phospho-D-glycerate  (cytoplasm)
   Genes: 999629.3.1195_34.peg

Subsystem: Glycolysis/gluconeogenesis